One subsystem of Path2Models BMID000000141117, a genome-scale metabolic model of Xanthomonas campestris pv. campestris (strain B100): 3 reactions and 6 genes.
The model assigns no subsystems; reactions are grouped by the KEGG pathway of their KEGG reaction, so a group may be only a fragment of its pathway. Arrows are two-way because the pipeline did not curate directions.

1. 4-(2-Aminoethyl)-1,2-benzenediol:oxygen oxidoreductase(deaminating)(flavin-containing), EC 1.4.3.21, 1.4.3.4, 1.4.3.6, 1.4.9.2
   H2O + dopamine + dioxygen <-> 3,4-dihydroxyphenylacetaldehyde + NH4(+) + hydrogen peroxide  (intracellular)
   Genes: xccb100_0906
   KEGG R04300

2. L-Tyrosine:oxygen oxidoreductase (deaminating), EC 1.4.3.2
   H(+) + H2O + dioxygen + L-tyrosine zwitterion <-> H(+) + NH4(+) + 3-(4-hydroxyphenyl)pyruvate + hydrogen peroxide  (intracellular)
   Genes: xccb100_0106 or xccb100_0909 or xccb100_2097 or xccb100_2691
   KEGG R00729

3. L-tyrosine:2-oxoglutarate aminotransferase, EC 2.6.1.1, 2.6.1.5, 2.6.1.57, 2.6.1.9
   2-oxoglutarate + L-tyrosine zwitterion <-> 3-(4-hydroxyphenyl)pyruvate + L-glutamate  (intracellular)
   Genes: xccb100_0909 or xccb100_2097 or xccb100_2691 or xccb100_0106 or MetaCyc_GHW4_108_MONOMER
   KEGG R00734

Subsystem: Isoquinoline alkaloid biosynthesis